One subsystem of filtered-Reactions.tbl (DriesClose/Validation-PaRMMoSaHN), a genome-scale metabolic model of an organism or community that the file does not name: 4 reactions and 5 genes.

- Crotonyl-CoA + FADH2 => H+ + FAD + Butyryl-CoA in the cytosol. Butanoyl-CoA:oxygen 2-oxidoreductase (EC 1.3.8.1), encoded by HFBJIN_01725 or HFBJIN_10560 or HFBJIN_14920 or HFBJIN_23090 or HFBJIN_26130.
- O2 + 2 Isobutyryl-CoA => 2 H2O + 2 Methacrylyl-CoA in the cytosol. 2-Methylpropanoyl-CoA:oxygen 2,3-oxidoreductase (EC 1.3.8.1), encoded by HFBJIN_01725 or HFBJIN_10560 or HFBJIN_14920 or HFBJIN_23090 or HFBJIN_26130.
- O2 + 2 2-Methylbutyryl-CoA => 2 H2O + 2 Tiglyl-CoA in the cytosol. (S)-2-methylbutanoyl-CoA:oxygen 2,3-oxidoreductase (EC 1.3.8.1), encoded by HFBJIN_01725 or HFBJIN_10560 or HFBJIN_14920 or HFBJIN_23090 or HFBJIN_26130.
- H+ + FAD + Hexanoyl-CoA <=> FADH2 + (2E)-Hexenoyl-CoA in the cytosol. Hexanoyl-CoA:(acceptor) 2,3-oxidoreductase (EC 1.3.8.1), encoded by HFBJIN_01725 or HFBJIN_10560 or HFBJIN_14920 or HFBJIN_23090 or HFBJIN_26130.

Genes: HFBJIN_01725, HFBJIN_10560, HFBJIN_14920, HFBJIN_23090, HFBJIN_26130

Subsystem: beta-alanine biosynthesis II